Aminoacyl-tRNA biosynthesis in Streptococcus pneumoniae (strain ST556)
Subsystem of Path2Models BMID000000142263, a genome-scale metabolic model of Streptococcus pneumoniae (strain ST556). It holds 24 reactions and 25 genes.
The model assigns no subsystems; reactions are grouped by the KEGG pathway of their KEGG reaction, so a group may be only a fragment of its pathway. Arrows are two-way because the pipeline did not curate directions.

1. 10-Formyltetrahydrofolate:L-methionyl-tRNA N-formyltransferase (MNXR55425_i), EC 2.1.2.9
   (6S)-5,6,7,8-tetrahydrofolate + N-formylmethionyl-tRNA(fMet) <-> 10-formyltetrahydrofolate(2-) + Met-tRNA(Met)  (intracellular)
   Genes: MYY_1654

2. L-Methionine:tRNAMet ligase (AMP-forming) (MNXR48613_i), EC 6.1.1.10
   H(+) + diphosphate(3-) + AMP + Met-tRNA(Met) <-> ATP + L-methionine zwitterion + tRNA(Met)  (intracellular)
   Genes: MYY_1404

3. L-Cysteine:tRNA(Cys) ligase (AMP-forming) (MNXR55176_i), EC 6.1.1.16
   H(+) + ATP + L-cysteine zwitterion + tRNA(Cys) <-> diphosphate(3-) + AMP + L-cysteinyl-tRNA(Cys)  (intracellular)
   Genes: MYY_0644

4. L-Isoleucine:tRNA(Ile) ligase (AMP-forming) (MNXR48610_i), EC 6.1.1.5
   H(+) + diphosphate(3-) + AMP + L-isoleucyl-tRNA(Ile) <-> L-isoleucine zwitterion + ATP + tRNA(Ile)  (intracellular)
   Genes: MYY_1583

5. L-Asparagine:tRNA(Asn) ligase (AMP-forming) (MNXR48605_i), EC 6.1.1.22
   H(+) + diphosphate(3-) + AMP + Asn-tRNA(Asn) <-> L-asparagine zwitterion + ATP + tRNA(Asn)  (intracellular)
   Genes: MYY_1472

6. L-Histidine:tRNA(His) ligase (AMP-forming) (MNXR48609_i), EC 6.1.1.21
   H(+) + diphosphate(3-) + AMP + L-histidyl-tRNA(His) <-> L-histidine zwitterion + ATP + tRNA(His)  (intracellular)
   Genes: MYY_2041

7. L-Phenylalanine:tRNA(Ala) ligase (AMP-forming) (MNXR48614_i), EC 6.1.1.20
   H(+) + diphosphate(3-) + AMP + L-phenylalanyl-tRNA(Phe) <-> ATP + tRNA(Phe) + L-phenylalanine  (intracellular)
   Genes: MYY_0633 or MYY_0635

8. L-Arginine:tRNA(Arg) ligase (AMP-forming) (MNXR48603_i), EC 6.1.1.19
   2 H(+) + diphosphate(3-) + AMP + Arg-tRNA(Arg) <-> ATP + L-argininium(1+) + tRNA(Arg)  (intracellular)
   Genes: MYY_1997

9. glycine:tRNA(Gly) ligase (AMP-forming) (MNXR48608_i), EC 6.1.1.14
   H(+) + diphosphate(3-) + AMP + glycyl-tRNA(Gly) <-> glycine + ATP + tRNA(Gly)  (intracellular)
   Genes: MYY_0817 or MYY_0818

10. L-Aspartate:tRNA(Asp) ligase (AMP-forming) (MNXR55086_i), EC 6.1.1.12, 6.1.1.23
   ATP + L-aspartate(1-) + tRNA(Asp) <-> diphosphate(3-) + AMP + L-aspartyl-tRNA(Asn)  (intracellular)
   Genes: MYY_2032

11. Asp-tRNA(Asn):L-glutamine amido-ligase (ADP-forming) (MNXR36000_i), EC 6.3.5.6
   H2O + ATP + L-glutamine zwitterion + L-aspartyl-tRNA(Asn) <-> 2 H(+) + ADP + L-glutamate + Asn-tRNA(Asn) + phosphate  (intracellular)
   Genes: MYY_0505 or MYY_0506 or MYY_0507

12. Glu-tRNA(Gln):L-glutamine amido-ligase(ADP-forming) (MNXR59559_i), EC 6.3.5.7
   H2O + ATP + L-glutamine zwitterion + L-glutamyl-tRNA(Glu) <-> 2 H(+) + ADP + L-glutamate + Gln-tRNA(Gln) + phosphate  (intracellular)
   Genes: MYY_0505 or MYY_0506 or MYY_0507

13. L-Glutamate:tRNA(Gln) ligase (AMP-forming) (MNXR59509_i), EC 6.1.1.24
   H(+) + ATP + tRNA(Gln) + L-glutamate <-> diphosphate(3-) + AMP + L-glutamyl-tRNA(Glu)  (intracellular)
   Genes: MYY_1988

14. L-glutamate:tRNA(Glu) ligase (AMP-forming) (MNXR48752_i), EC 6.1.1.17, 6.1.1.24
   ATP + L-glutamate + tRNA(Glu) <-> diphosphate(3-) + AMP + L-glutamyl-tRNA(Glu)  (intracellular)
   Genes: MYY_1988

15. L-Serine:tRNA(Ser) ligase (AMP-forming) (MNXR48615_i), EC 6.1.1.11
   H(+) + diphosphate(3-) + AMP + L-seryl-tRNA(Ser) <-> ATP + L-serine + tRNA(Ser)  (intracellular)
   Genes: MYY_0482

16. L-serine:tRNASec ligase (AMP-forming) (MNXR60695_i), EC 6.1.1.11
   H(+) + ATP + L-serine + tRNA(Sec) <-> diphosphate(3-) + AMP + L-seryl-tRNA(Sec)  (intracellular)
   Genes: MYY_0482

17. L-Valine:tRNAVal ligase (AMP-forming) (MNXR50045_i), EC 6.1.1.9
   H(+) + diphosphate(3-) + AMP + L-valyl-tRNA(Val) <-> L-valine zwitterion + ATP + tRNA(Val)  (intracellular)
   Genes: MYY_0624

18. L-Alanine:tRNA(Ala) ligase (AMP-forming) (MNXR39686_i), EC 6.1.1.7
   H(+) + diphosphate(3-) + AMP + Ala-tRNA(Ala) <-> ATP + L-alanine zwitterion + tRNA(Ala)  (intracellular)
   Genes: MYY_0906

19. L-Lysine:tRNALys ligase (AMP-forming) (MNXR55679_i), EC 6.1.1.6
   H(+) + ATP + L-lysinium(1+) + MNXM95609 <-> diphosphate(3-) + AMP + L-lysyl-tRNA(Lys)  (intracellular)
   Genes: MYY_0749

20. L-Leucine:tRNA(Leu) ligase (AMP-forming) (MNXR48611_i), EC 6.1.1.4
   H(+) + diphosphate(3-) + AMP + Leu-tRNA(Leu) <-> L-leucine zwitterion + ATP + tRNA(Leu)  (intracellular)
   Genes: MYY_0336

21. L-Threonine:tRNA(Thr) ligase (AMP-forming) (MNXR48616_i), EC 6.1.1.3
   H(+) + diphosphate(3-) + AMP + L-threonyl-tRNA(Thr) <-> L-threonine zwitterion + ATP + tRNA(Thr)  (intracellular)
   Genes: MYY_1559

22. L-Tryptophan -tRNA(Trp) ligase (AMP-forming) (MNXR48617_i), EC 6.1.1.2
   H(+) + diphosphate(3-) + AMP + L-tryptophyl-tRNA(Trp) <-> ATP + tRNA(Trp) + L-tryptophan zwitterion  (intracellular)
   Genes: MYY_2152

23. L-Tyrosine:tRNA(Tyr) ligase (AMP-forming) (MNXR39679_i), EC 6.1.1.1
   H(+) + diphosphate(3-) + AMP + L-tyrosyl-tRNA(Tyr) <-> ATP + L-tyrosine zwitterion + tRNA(Tyr)  (intracellular)
   Genes: MYY_2018

24. L-proline:tRNA(Pro) ligase (AMP-forming) (MNXR39691_i), EC 6.1.1.15
   H(+) + diphosphate(3-) + AMP + L-prolyl-tRNA(Pro) <-> L-proline + ATP + tRNA(Pro)  (intracellular)
   Genes: MYY_0345

Genes: MYY_1654, MYY_1583, MYY_1472, MYY_2041, MYY_0633, MYY_0635, MYY_1997, MYY_0644, MYY_0817, MYY_0818, MYY_2032, MYY_0482, MYY_1404, MYY_0624, MYY_0906, MYY_0749, MYY_0336, MYY_1559, MYY_2152, MYY_2018, MYY_0345, MYY_0505, MYY_0506, MYY_0507, MYY_1988